De Novo Triacylglycerol Biosynthesis TG(18:1(9Z)/15:0/20:4(8Z,11Z,14Z,17Z)) (SMP0022164, PW023039)

Organism: Homo sapiens
Category: Metabolic

Description:
A triglyceride (TG, triacylglycerol, TAG, or triacylglyceride) is an ester derived from glycerol and three fatty acids. Triglycerides are the main constituents of body fat in humans and other animals, as well as vegetable fat. They are also present in the blood to enable the bidirectional transference of adipose fat and blood glucose from the liver, and are a major component of human skin oils. (Wikipedia) De novo biosynthesis of triglycerides is also known as the phosphatidic acid pathway, and it is mainly associated with the liver and adipose tissue. All membrane-localized enzymes are coloured dark green in the image. First, dihydroxyacetone phosphate (or glycerone phosphate) from glycolysis is used by the cytosolic enzyme glycerol-3-phosphate dehydrogenase [NAD(+)] to synthesize sn-glycerol 3-phosphate. Second, the mitochondrial outer membrane enzyme glycerol-3-phosphate acyltransferase esterifies an acyl-group to the sn-1 position of sn-glycerol 3-phosphate to form 1-acyl-sn-glycerol 3-phosphate (lysophosphatidic acid or LPA). The next three steps are localized to the endoplasmic reticulum membrane. The enzyme 1-acyl-sn-glycerol-3-phosphate acyltransferase converts LPA into phosphatidic acid (1,2-diacyl-sn-glycerol 3-phosphate) by esterifying an acyl-group to the sn-2 position of the glycerol backbone. Next, magnesium-dependent phosphatidate phosphatase catalyzes the conversion of phosphatidic acid into diacylglycerol. Last, the enzyme diacylglycerol O-acyltransferase synthesizes triacylglycerol from diacylglycerol and a fatty acyl-CoA.

Reactions:
1. NADH + Dihydroxyacetone phosphate + Hydrogen Ion => NAD + Glycerol 3-phosphate; enzyme: Glycerol-3-phosphate dehydrogenase [NAD(+)], cytoplasmic (GPD1)
2. Oleoyl-CoA + Glycerol 3-phosphate => Coenzyme A + LPA(18:1(9Z)/0:0); enzyme: Glycerol-3-phosphate acyltransferase 1, mitochondrial (GPAM)
3. LPA(18:1(9Z)/0:0) + Pentadecanoyl-CoA => Coenzyme A + PA(18:1(9Z)/15:0); enzyme: 1-acyl-sn-glycerol-3-phosphate acyltransferase alpha (AGPAT1)
4. PA(18:1(9Z)/15:0) + Water => DG(18:1(9Z)/15:0/0:0) + Phosphate; enzyme: Phosphatidate phosphatase LPIN1 (LPIN1)
5. DG(18:1(9Z)/15:0/0:0) + Eicosatetraenoyl-CoA => Coenzyme A + TG(18:1(9Z)/15:0/20:4(8Z,11Z,14Z,17Z)); enzyme: Diacylglycerol O-acyltransferase 1 (DGAT1)

Linked pathways:
Glycolysis via Dihydroxyacetone phosphate

Proteins:
Glycerol-3-phosphate acyltransferase 1, mitochondrial (GPAM, Q9HCL2); Glycerol-3-phosphate dehydrogenase [NAD(+)], cytoplasmic (GPD1, P21695); 1-acyl-sn-glycerol-3-phosphate acyltransferase alpha (AGPAT1, Q99943); Diacylglycerol O-acyltransferase 1 (DGAT1, O75907); Phosphatidate phosphatase LPIN1 (LPIN1, Q14693)

Metabolites:
Coenzyme A; DG(18:1(9Z)/15:0/0:0); Dihydroxyacetone phosphate; Eicosatetraenoyl-CoA; Glycerol 3-phosphate; Hydrogen Ion; LPA(18:1(9Z)/0:0); NAD; NADH; Oleoyl-CoA; PA(18:1(9Z)/15:0); Pentadecanoyl-CoA; Phosphate; TG(18:1(9Z)/15:0/20:4(8Z,11Z,14Z,17Z)); Water

References:
PMID 18238778, PMID 21873652, PMID 16214399, PMID 8944226, PMID 24549054, PMID 7772607, PMID 14702039, PMID 17974005